Pathway: Nucleotide metabolism - Orrella marina
KEGG pathway boz01232
Organism: Orrella marina (Prokaryotes > Bacteria > Betaproteobacteria > Orrella)
The steps and any description are KEGG's general ones. This genome's genes are matched to them by orthology.
Class: Pathway map

[Deoxyribonucleotide biosynthesis, ADP/GDP/CDP/UDP => dATP/dGTP/dCTP/dUTP (module M00053, complete in this genome)]
1) ADP => dADP. dADP + Thioredoxin disulfide + H2O <=> Thioredoxin + ADP (R02017, EC 1.17.4.1). Catalysed by ribonucleoside-diphosphate reductase alpha chain: DBV39_17120; ribonucleoside-diphosphate reductase beta chain: DBV39_17115.
2) dADP <=> dATP. ATP + dADP <=> ADP + dATP (R01137, EC 2.7.4.6). Catalysed by nucleoside-diphosphate kinase: DBV39_07060.
3) New starting compound: GDP => dGDP. dGDP + Thioredoxin disulfide + H2O <=> GDP + Thioredoxin (R02019, EC 1.17.4.1). Catalysed by ribonucleoside-diphosphate reductase alpha chain: DBV39_17120; ribonucleoside-diphosphate reductase beta chain: DBV39_17115.
4) dGDP <=> dGTP. ATP + dGDP <=> ADP + dGTP (R01857, EC 2.7.4.6). Catalysed by nucleoside-diphosphate kinase: DBV39_07060.
5) New starting compound: CDP => dCDP. dCDP + Thioredoxin disulfide + H2O <=> Thioredoxin + CDP (R02024, EC 1.17.4.1). Catalysed by ribonucleoside-diphosphate reductase alpha chain: DBV39_17120; ribonucleoside-diphosphate reductase beta chain: DBV39_17115.
6) dCDP <=> dCTP. ATP + dCDP <=> ADP + dCTP (R02326, EC 2.7.4.6). Catalysed by nucleoside-diphosphate kinase: DBV39_07060.
7) New starting compound: UDP <=> dUDP. dUDP + Thioredoxin disulfide + H2O <=> Thioredoxin + UDP (R02018, EC 1.17.4.1). Catalysed by ribonucleoside-diphosphate reductase alpha chain: DBV39_17120; ribonucleoside-diphosphate reductase beta chain: DBV39_17115.
8) dUDP <=> dUTP. ATP + dUDP <=> ADP + dUTP (R02331, EC 2.7.4.6). Catalysed by nucleoside-diphosphate kinase: DBV39_07060.

[Pyrimidine deoxyribonucleotide biosynthesis, UDP => dTTP (module M00938, complete in this genome)]
1) UDP <=> dUDP. Reaction R02018 (DBV39_17120, DBV39_17115), as in step 7 of module M00053.
2) dUDP <=> dUTP. Reaction R02331 (DBV39_07060), as in step 8 of module M00053.
3) dUTP => dUMP. dUTP + H2O <=> dUMP + Diphosphate (R02100, EC 3.6.1.23). Catalysed by dUTP diphosphatase: DBV39_06120.
4) dUMP => dTMP. dUMP + 5,10-Methylenetetrahydrofolate <=> Dihydrofolate + dTMP (R02101, EC 2.1.1.45). Catalysed by thymidylate synthase: DBV39_04410.
5) dTMP => dTDP. ATP + dTMP <=> ADP + dTDP (R02094, EC 2.7.4.9). Catalysed by dTMP kinase: DBV39_05415.
6) dTDP <=> dTTP. ATP + dTDP <=> ADP + dTTP (R02093, EC 2.7.4.6). Catalysed by nucleoside-diphosphate kinase: DBV39_07060.

[Guanine ribonucleotide biosynthesis, IMP => GDP,GTP (module M00050, complete in this genome)]
1) IMP => Xanthosine 5'-phosphate. IMP + NAD+ + H2O <=> Xanthosine 5'-phosphate + NADH + H+ (R01130, EC 1.1.1.205). Catalysed by IMP dehydrogenase: DBV39_03525.
2) Xanthosine 5'-phosphate => GMP. ATP + Xanthosine 5'-phosphate + Ammonia <=> AMP + Diphosphate + GMP (R01230, EC 6.3.5.2). Catalysed by GMP synthase (glutamine-hydrolysing): DBV39_03530. Alternatively: ATP + Xanthosine 5'-phosphate + L-Glutamine + H2O <=> AMP + Diphosphate + GMP + L-Glutamate (R01231, EC 6.3.5.2). Catalysed by GMP synthase (glutamine-hydrolysing): DBV39_03530.
3) GMP <=> GDP. ATP + GMP <=> ADP + GDP (R00332, EC 2.7.4.8). Catalysed by guanylate kinase: DBV39_05675.
4) GDP <=> GTP. ATP + GDP <=> ADP + GTP (R00330, EC 2.7.4.6). Catalysed by nucleoside-diphosphate kinase: DBV39_07060.

[Pyrimidine ribonucleotide biosynthesis, UMP => UDP/UTP,CDP/CTP (module M00052, complete in this genome)]
1) UMP <=> UDP. ATP + UMP <=> ADP + UDP (R00158, EC 2.7.4.22). Catalysed by uridylate kinase: DBV39_05305.
2) UDP <=> UTP. ATP + UDP <=> ADP + UTP (R00156, EC 2.7.4.6). Catalysed by nucleoside-diphosphate kinase: DBV39_07060.
3) UTP => CTP. ATP + UTP + Ammonia <=> ADP + Orthophosphate + CTP (R00571, EC 6.3.4.2). Catalysed by CTP synthase: pyrG (DBV39_08600). Alternatively: ATP + UTP + L-Glutamine + H2O <=> ADP + Orthophosphate + CTP + L-Glutamate (R00573, EC 6.3.4.2). Catalysed by CTP synthase: pyrG.
4) CTP <=> CDP. ATP + CDP <=> ADP + CTP (R00570, EC 2.7.4.6). Catalysed by nucleoside-diphosphate kinase: DBV39_07060.

[Adenine ribonucleotide biosynthesis, IMP => ADP,ATP (module M00049, complete in this genome)]
1) IMP => N6-(1,2-Dicarboxyethyl)-AMP. GTP + IMP + L-Aspartate <=> GDP + Orthophosphate + N6-(1,2-Dicarboxyethyl)-AMP (R01135, EC 6.3.4.4). Catalysed by adenylosuccinate synthase: DBV39_06990.
2) N6-(1,2-Dicarboxyethyl)-AMP => AMP. N6-(1,2-Dicarboxyethyl)-AMP <=> Fumarate + AMP (R01083, EC 4.3.2.2). Catalysed by adenylosuccinate lyase: DBV39_01930.
3) AMP <=> ADP. ATP + AMP <=> 2 ADP (R00127, EC 2.7.4.3). Catalysed by adenylate kinase: DBV39_06190.
4) ADP <=> ATP. ATP + NDP <=> ADP + Nucleoside triphosphate (R00331, EC 2.7.4.6). Catalysed by nucleoside-diphosphate kinase: DBV39_07060.

[Adenine ribonucleotide degradation, AMP => Urate (module M00958, partly present)]
1) AMP => IMP. Reaction R00181. No gene is listed for this step.
2) IMP => Inosine. IMP + H2O <=> Inosine + Orthophosphate (R01126, EC 3.1.3.5). Catalysed by 5'/3'-nucleotidase: DBV39_05810.
3) From the substrate of step 1: AMP => Adenosine. AMP + H2O <=> Adenosine + Orthophosphate (R00183, EC 3.1.3.5). Catalysed by 5'/3'-nucleotidase: DBV39_05810.
4) Adenosine => Inosine. Adenosine + H2O <=> Inosine + Ammonia (R01560, EC 3.5.4.4). Catalysed by purine-nucleoside/S-methyl-5'-thioadenosine phosphorylase / adenosine deaminase: pgeF (DBV39_09035).
5) Inosine <=> Hypoxanthine. Inosine + Orthophosphate <=> Hypoxanthine + alpha-D-Ribose 1-phosphate (R01863, EC 2.4.2.1). Catalysed by purine-nucleoside/S-methyl-5'-thioadenosine phosphorylase / adenosine deaminase: pgeF.
6) Hypoxanthine => Xanthine. Reaction R01768 or R01769. No gene is listed for this step.
7) Xanthine => Urate. Reaction R02103 or R02107. No gene is listed for this step.

[Guanine ribonucleotide degradation, GMP => Urate (module M00959, partly present)]
1) GMP => Guanosine. GMP + H2O <=> Guanosine + Orthophosphate (R01227, EC 3.1.3.5). Catalysed by 5'/3'-nucleotidase: DBV39_05810.
2) Guanosine <=> Guanine. Guanosine + Orthophosphate <=> Guanine + alpha-D-Ribose 1-phosphate (R02147, EC 2.4.2.1). Catalysed by purine-nucleoside/S-methyl-5'-thioadenosine phosphorylase / adenosine deaminase: pgeF.
3) Guanine => Xanthine. Guanine + H2O <=> Xanthine + Ammonia (R01676, EC 3.5.4.3). Catalysed by guanine deaminase: DBV39_14630.
4) Xanthine => Urate. Reaction R02103 or R02107. No gene is listed for this step.

[Further reactions]
  Adenine <=> AMP. AMP + Diphosphate <=> Adenine + 5-Phospho-alpha-D-ribose 1-diphosphate (R00190, EC 2.4.2.7). Catalysed by adenine phosphoribosyltransferase: DBV39_00335.
  Adenine => Hypoxanthine. Adenine + H2O <=> Hypoxanthine + Ammonia (R01244, EC 3.5.4.2). Catalysed by adenine deaminase: DBV39_12005.
  dGTP => Deoxyguanosine. dGTP + H2O <=> Deoxyguanosine + Triphosphate (R01856, EC 3.1.5.1). Catalysed by dGTPase: DBV39_13940.
  dGMP => Deoxyguanosine. dGMP + H2O <=> Deoxyguanosine + Orthophosphate (R01968, EC 3.1.3.5). Catalysed by 5'/3'-nucleotidase: DBV39_05810.
  dGMP <=> dGDP. ATP + dGMP <=> ADP + dGDP (R02090, EC 2.7.4.8). Catalysed by guanylate kinase: DBV39_05675.
  Cytosine => Uracil. Cytosine + H2O <=> Uracil + Ammonia (R00974, EC 3.5.4.1). Catalysed by cytosine/creatinine deaminase: DBV39_19075.
  Uracil => UMP. UMP + Diphosphate <=> Uracil + 5-Phospho-alpha-D-ribose 1-diphosphate (R00966, EC 2.4.2.9). Catalysed by uracil phosphoribosyltransferase: DBV39_08180; pyrimidine operon attenuation protein / uracil phosphoribosyltransferase: DBV39_17010.
  UMP => Uridine. UMP + H2O <=> Uridine + Orthophosphate (R00963, EC 3.1.3.5). Catalysed by 5'/3'-nucleotidase: DBV39_05810.
  CMP => Cytidine. CMP + H2O <=> Cytidine + Orthophosphate (R00511, EC 3.1.3.5). Catalysed by 5'/3'-nucleotidase: DBV39_05810.
  CMP <=> CDP. ATP + CMP <=> ADP + CDP (R00512, EC 2.7.4.25). Catalysed by CMP/dCMP kinase: DBV39_10340.
  dUMP => dUDP. ATP + dUMP <=> ADP + dUDP (R02098, EC 2.7.4.9). Catalysed by dTMP kinase: DBV39_05415.
  dUMP => Deoxyuridine. dUMP + H2O <=> Deoxyuridine + Orthophosphate (R02102, EC 3.1.3.5). Catalysed by 5'/3'-nucleotidase: DBV39_05810.
  dCMP => Deoxycytidine. dCMP + H2O <=> Deoxycytidine + Orthophosphate (R01664, EC 3.1.3.5). Catalysed by 5'/3'-nucleotidase: DBV39_05810.
  dCMP <=> dCDP. ATP + dCMP <=> ADP + dCDP (R01665, EC 2.7.4.25). Catalysed by CMP/dCMP kinase: DBV39_10340.
  dCTP => dUTP. dCTP + H2O <=> dUTP + Ammonia (R02325, EC 3.5.4.13). Catalysed by dCTP deaminase: DBV39_12320.
  dTMP => Thymidine. dTMP + H2O <=> Thymidine + Orthophosphate (R01569, EC 3.1.3.5). Catalysed by 5'/3'-nucleotidase: DBV39_05810.
  Thymidine <=> Thymine. Thymidine + Orthophosphate <=> Thymine + 2-Deoxy-D-ribose 1-phosphate (R01570, EC 2.4.2.4). Catalysed by thymidine phosphorylase: phnN (DBV39_01770), DBV39_05475.
  dTTP => dTMP. dTTP + H2O <=> dTMP + Diphosphate (R11323, EC 3.6.1.-). Catalysed by nucleoside triphosphate pyrophosphatase: maf (DBV39_01795).
  Adenosine <=> AMP. ATP + Adenosine <=> ADP + AMP (R00185, EC 2.7.1.20). Catalysed by adenosine kinase: DBV39_17095.
  Adenosine <=> Adenine. Adenosine + Orthophosphate <=> Adenine + alpha-D-Ribose 1-phosphate (R01561, EC 2.4.2.1). Catalysed by purine-nucleoside/S-methyl-5'-thioadenosine phosphorylase / adenosine deaminase: pgeF.
  Xanthosine 5'-phosphate => Xanthosine. Xanthosine 5'-phosphate + H2O <=> Xanthosine + Orthophosphate (R02719, EC 3.1.3.5). Catalysed by 5'/3'-nucleotidase: DBV39_05810.
  UTP => UMP. UTP + H2O <=> UMP + Diphosphate (R00662, EC 3.6.1.-). Catalysed by nucleoside triphosphate pyrophosphatase: maf.
  CTP => CMP. CTP + H2O <=> CMP + Diphosphate (R00515, EC 3.6.1.-). Catalysed by nucleoside triphosphate pyrophosphatase: maf.
  XTP => Xanthosine 5'-phosphate. XTP + H2O <=> Xanthosine 5'-phosphate + Diphosphate (R02720, EC 3.6.1.66). Catalysed by XTP/dITP diphosphohydrolase: rdgB (DBV39_05570).
  dIDP <=> dITP. ATP + dIDP <=> ADP + dITP (R03530, EC 2.7.4.6). Catalysed by nucleoside-diphosphate kinase: DBV39_07060.
  dITP => 2'-Deoxyinosine 5'-phosphate. dITP + H2O <=> 2'-Deoxyinosine 5'-phosphate + Diphosphate (R03531, EC 3.6.1.66). Catalysed by XTP/dITP diphosphohydrolase: rdgB.
  2'-Deoxyinosine 5'-phosphate => Deoxyinosine. 2'-Deoxyinosine 5'-phosphate + H2O <=> Deoxyinosine + Orthophosphate (R12958, EC 3.1.3.5). Catalysed by 5'/3'-nucleotidase: DBV39_05810.
  IDP <=> ITP. ATP + IDP <=> ADP + ITP (R00722, EC 2.7.4.6). Catalysed by nucleoside-diphosphate kinase: DBV39_07060.
  dAMP <=> dADP. ATP + dAMP <=> ADP + dADP (R01547, EC 2.7.4.3). Catalysed by adenylate kinase: DBV39_06190.
  dAMP => Deoxyadenosine. dAMP + H2O <=> Deoxyadenosine + Orthophosphate (R02088, EC 3.1.3.5). Catalysed by 5'/3'-nucleotidase: DBV39_05810.

[Modules complete in this genome]
  Adenine ribonucleotide biosynthesis, IMP => ADP,ATP (M00049)
  Guanine ribonucleotide biosynthesis, IMP => GDP,GTP (M00050)
  Pyrimidine ribonucleotide biosynthesis, UMP => UDP/UTP,CDP/CTP (M00052)
  Deoxyribonucleotide biosynthesis, ADP/GDP/CDP/UDP => dATP/dGTP/dCTP/dUTP (M00053)
  Pyrimidine deoxyribonucleotide biosynthesis, UDP => dTTP (M00938)
